Starch and sucrose metabolism in Lactiplantibacillus plantarum
Subsystem of Lactobacillus plantarum strain 19.1 (Tjmoutinho/Lactobacillus), a genome-scale metabolic model of Lactiplantibacillus plantarum. It holds 10 reactions and 16 genes.
The model file names no subsystems; reactions are grouped by the subsystem or pathway that their identifiers have in BiGG, VMH, KEGG or MetaCyc, so a group may be only a fragment of its pathway.

- ATP + Glucose-1-phosphate <=> PPi + ADPglucose in the cytosol. ATP:alpha-D-glucose-1-phosphate adenylyltransferase (EC 2.7.7.27), encoded by 1590_._201_._peg_._650 and 1590_._201_._peg_._651.
- Phosphate + TRHL <=> D-Glucose + beta-D-Glucose 1-phosphate in the cytosol. alpha,alpha-Trehalose:orthophosphate beta-D-glucosyltransferase (EC 2.4.1.64), encoded by 1590_._201_._peg_._3059 or 1590_._201_._peg_._3060 or 1590_._201_._peg_._797.
- Phosphate + Maltose <=> D-Glucose + beta-D-Glucose 1-phosphate in the cytosol. Maltose:phosphate 1-beta-D-glucosyltransferase (EC 2.4.1.8), encoded by 1590_._201_._peg_._3059 or 1590_._201_._peg_._3060 or 1590_._201_._peg_._797.
- H2O + Trehalose 6-phosphate <=> D-Glucose + D-glucose-6-phosphate in the cytosol. alpha,alpha-Trehalose-6-phosphate phosphoglucohydrolase (EC 3.2.1.122, 3.2.1.93), encoded by 1590_._201_._peg_._1581.
- H2O + Amylotriose <=> D-Glucose + Maltose in the cytosol. Maltodextrin glucosidase (maltotriose) (EC 2.4.1.8, 3.2.1.20), encoded by 1590_._201_._peg_._569 or 1590_._201_._peg_._790 or 1590_._201_._peg_._805 or 1590_._201_._peg_._808.
- H2O + Maltose => 2 D-Glucose in the cytosol. maltose glucohydrolase (EC 3.2.1.20), encoded by (1590_._201_._peg_._569 or 1590_._201_._peg_._790 or 1590_._201_._peg_._805 or 1590_._201_._peg_._808) or 1590_._201_._peg_._488 or 1590_._201_._peg_._574.
- beta-D-Glucose 1-phosphate <=> beta-D-Glucose 6-phosphate in the cytosol. beta-D-Glucose 1-phosphate 1,6-phosphomutase (EC 5.4.2.6), encoded by (1590_._201_._peg_._658 or 1590_._201_._peg_._692) or (1590_._201_._peg_._658 or 1590_._201_._peg_._692).
- H2O + CELB => 2 beta-D-Glucose in the cytosol. cellobiose glucohydrolase (EC 3.2.1.21), encoded by 1590_._201_._peg_._572.
- H+ + Glucose-1-phosphate + 1,3-Bisphospho-D-glycerate <=> 3-Phosphoglycerate + alpha-D-glucose-1,6-biphosphate in the cytosol. 3-phospho-D-glyceroyl-phosphate:alpha-D-glucose-1-phosphate 6-phosphotransferase (EC 2.7.1.106), encoded by 1590_._201_._peg_._3205.
- H2O + CELB => 2 D-Glucose in the cytosol. cellobiose glucohydrolase (EC 3.2.1.21, 3.2.1.74), encoded by 1590_._201_._peg_._572.